AA2 (Toepfer-Lab/C7-maize-syncom): Lysine metabolism
Organism: an organism or community that the file does not name
13 reactions and 12 genes.
The model file names no subsystems; reactions are grouped by the subsystem or pathway that their identifiers have in BiGG, VMH, KEGG or MetaCyc, so a group may be only a fragment of its pathway.

reaction | equation | compartment | EC | gene rule | PMID
D Amino acid dehydrogenase | Flavin adenine dinucleotide oxidized + H2O + D-Lysine => 6-Amino-2-oxohexanoate + Flavin adenine dinucleotide reduced + Ammonium | cytosol | - | WP_079212179.1 or WP_079213785.1 | -
PPD2CSPp spontaneous cyclization reaction | 6-Amino-2-oxohexanoate => Delta1-Piperideine-2-carboxylate + H2O | cytosol | - | none (spontaneous) | -
L PipecolateNADP 2 oxidoreductase | Delta1-Piperideine-2-carboxylate + H+ + Nicotinamide adenine dinucleotide phosphate - reduced => L-pipecolic acid; piperidine-2-carboxylic acid + Nicotinamide adenine dinucleotide phosphate | cytosol | 1.5.1.1, 1.5.1.21, 1.5.1.25 | WP_079213949.1 | -
L Pipecolateoxygen 1 6 oxidoreductase | L-pipecolic acid; piperidine-2-carboxylic acid + O2 => Hydrogen peroxide + H+ + 2,3,4,5-Tetrahydropyridine-2-carboxylate | cytosol | 1.5.3.7 | WP_079212171.1 | -
AAPSAS | H2O + H+ + 2,3,4,5-Tetrahydropyridine-2-carboxylate <=> L 2 Aminoadipate 6 semialdehyde | cytosol | 1.2.1.31, 1.4.1.18 | none (spontaneous) | -
L-aminoadipate-semialdehyde dehydrogenase (NADH) | L 2 Aminoadipate 6 semialdehyde + H2O + Nicotinamide adenine dinucleotide => L 2 Aminoadipate + 2 H+ + Nicotinamide adenine dinucleotide - reduced | cytosol | 1.2.1.31 | WP_079212173.1 | -
2 aminoadipate transaminase | 2 Oxoadipate + L-Glutamate <=> L 2 Aminoadipate + 2-Oxoglutarate | cytosol | 2.6.1.39 | WP_079213606.1 | -
5-aminopentanoate:2-oxoglutarate aminotransferase | 5-Aminopentanoate + 2-Oxoglutarate <=> L-Glutamate + 5-Oxopentanoate | cytosol | 2.6.1.48 | - | -
Glutarate-semialdehyde:NAD+ oxidoreductase | H2O + Nicotinamide adenine dinucleotide + 5-Oxopentanoate <=> Glutarate + 2 H+ + Nicotinamide adenine dinucleotide - reduced | cytosol | 1.2.1.20 | WP_007876483.1 or WP_079213092.1 | -
Glutaryl-CoA synthetase | ATP + Coenzyme A + Glutarate => ADP + Glutaryl-CoA mitochondria + Phosphate | cytosol | 6.2.1.6 | WP_007872220.1 | -
Glutaryl CoAdihydrolipoamide S succinyltransferase | S-Glutaryldihydrolipoamide + Coenzyme A <=> Dihydrolipoamide + Glutaryl-CoA mitochondria | cytosol | 2.3.1.61 | WP_007872218.1 or WP_079212427.1 | -
Glutaryl-CoA dehydrogenase (citosol) | Flavin adenine dinucleotide oxidized + Glutaryl-CoA mitochondria + H+ => Crotonoyl-CoA + CO2 + Flavin adenine dinucleotide reduced | cytosol | 1.3.8.6, 1.3.99.7 | WP_079211924.1 | -
2 Oxoadipatelipoamde 2 oxidoreductase decarboxylating and acceptor succinylating | 2 Oxoadipate + H+ + Lipoamide => S-Glutaryldihydrolipoamide + CO2 | cytosol | 1.2.4.2 | WP_079212427.1 | -